Exchange and demand reactions in an organism or community that the file does not name
Subsystem of YT_bin_6_pep (JianfengLiu1/Biohydrogen_GEMs_iMeta), a genome-scale metabolic model of an organism or community that the file does not name. It holds 2 reactions.

Boundary reactions, extracellular space, both ways: D-Galacturonate; Alpha,alpha'-Trehalose 6-phosphate.